One subsystem of Geobacillus thermoglucosidasius genome-scale model (biosustain/p-thermo), a genome-scale metabolic model of an organism or community that the file does not name: 621 reactions and 646 genes (part 3 of 3).

411. R05705, EC 1.5.1.39, 1.5.1.41, 1.5.1.42, 1.5.1.-
   FMNH2 + Nadide <=> Reduced nicotinamide adenine dinucleotide + H+ + FMN  (cytosol)
   Genes: Gthg02933 or Gthg03633 or Gthg00870 or Gthg03741 or Gthg04180

412. R05724, EC 1.14.12.17
   2 Nitric acid + Nadide <=> H+ + 2 Oxygen + Reduced nicotinamide adenine dinucleotide + 2 NO  (cytosol)
   Genes: Gthg01625

413. R00784, EC 1.7.2.1
   Cytochrome c3+ + H2O + NO <=> Ferrocytochrome c + Nitrite + H+  (cytosol)
   Genes: Gthg00293

414. R00082, EC 1.7.2.1, 1.9.3.1
   4 Ferrocytochrome c + Oxygen <=> 4 Cytochrome c3+ + 2 H2O  (cytosol)
   Genes: Gthg00293 or Gthg02035 or Gthg04029 or Gthg00600 or Gthg04026 or Gthg00599 or Gthg04027 or Gthg00598 or Gthg00597

415. R05725, EC 1.14.12.17
   2 NO + Reduced nicotinamide adenine dinucleotide phosphate + 2 Oxygen + H+ <=> 2 Nitric acid + NADP+  (cytosol)
   Genes: Gthg01625

416. R08210, EC 1.17.1.2
   Nadide + H2O + Prenyl diphosphate <=> (E)-4-Hydroxy-3-methylbut-2-en-1-yl diphosphate + Reduced nicotinamide adenine dinucleotide + H+  (cytosol)
   Genes: Gthg02701

417. R07219, EC 1.17.1.2
   (E)-4-Hydroxy-3-methylbut-2-en-1-yl diphosphate + Reduced nicotinamide adenine dinucleotide phosphate + H+ <=> H2O + NADP+ + Prenyl diphosphate  (cytosol)
   Genes: Gthg02701

418. R03472, EC 4.1.99.17
   1-(5-Phospho-D-ribosyl)-5-aminoimidazole + S-Adenosylmethionine <=> 4-Amino-5-phosphomethyl-2-methylpyrimidine + 5’-Deoxyadenosine + Methionine + Formic acid + Prenyl diphosphate  (cytosol)
   Genes: Gthg04516

419. R06895, EC 1.3.99.22
   2 5’-Deoxyadenosine + Protoporphyrinogen IX + 2 CO2 + 2 Methionine <=> 2 S-Adenosylmethionine + Coproporphyrinogen III  (cytosol)
   Genes: Gthg00173 or Gthg02734

420. R00178, EC 4.1.1.50
   H+ + S-Adenosylmethionine <=> (5-Deoxy-5-adenosyl)(3-aminopropyl)methylsulfonium cation + CO2  (cytosol)
   Genes: Gthg02983

421. R01920, EC 2.5.1.16
   1,4-Diaminobutane + (5-Deoxy-5-adenosyl)(3-aminopropyl)methylsulfonium cation <=> 5’-Methylthioadenosine + Spermidine  (cytosol)
   Genes: Gthg01623 or Gthg04077

422. R01401, EC 3.2.2.9, 3.2.2.16
   H2O + 5’-Methylthioadenosine <=> 6-Aminopurine + 5-Methylthio-D-ribose  (cytosol)
   Genes: Gthg02773

423. R04143, EC 2.7.1.100
   5-Methylthio-D-ribose + tRNA(Glu) <=> S-Methyl-5-thio-5-deoxy-D-ribose 1-phosphate + ADP  (cytosol)
   Genes: Gthg00464

424. R04420, EC 5.3.1.23
   S-Methyl-5-thio-5-deoxy-D-ribose 1-phosphate <=> S-Methyl-5-thio-D-ribulose 1-phosphate  (cytosol)
   Genes: Gthg0463

425. R07392, EC 4.2.1.109
   S-Methyl-5-thio-D-ribulose 1-phosphate <=> 2,3-Diketo-5-methylthiopentyl-1-phosphate + H2O  (cytosol)
   Genes: Gthg00469

426. R07393, EC 3.1.3.77, 5.3.2.5
   2,3-Diketo-5-methylthiopentyl-1-phosphate <=> 2-Hydroxy-5-(methylthio)-3-oxopent-1-enyl phosphate  (cytosol)
   Genes: Gthg00467

427. R07394, EC 3.1.3.77, 3.1.3.87
   2-Hydroxy-5-(methylthio)-3-oxopent-1-enyl phosphate + H2O <=> 1,2-Dihydroxy-5-(methylthio)pent-1-en-3-one + Orthophosphoric acid  (cytosol)
   Genes: Gthg00468

428. R07364, EC 1.13.11.54
   1,2-Dihydroxy-5-(methylthio)pent-1-en-3-one + Oxygen <=> 4-Methylthio-2-oxobutanoate + Orthophosphoric acid  (cytosol)
   Genes: Gthg00470

429. R07396, EC 2.6.1.5, 2.6.1.57
   Glutamate + 4-Methylthio-2-oxobutanoate <=> Oxoglutaric acid + Methionine  (cytosol)
   Genes: Gthg00466

430. R02283, EC 2.6.1.11
   2-Acetamido-5-oxopentanoate + Glutamate <=> Oxoglutaric acid + N2-Acetyl-L-ornithine  (cytosol)
   Genes: Gthg00308

431. R03243, EC 2.6.1.9
   Imidazole-acetol phosphate + Glutamate <=> Oxoglutaric acid + L-Histidinol phosphate  (cytosol)
   Genes: Gthg02387

432. R04467, EC 2.6.1.-
   Glutamate + L-2-Acetamido-6-oxoheptanedioate <=> Oxoglutaric acid + N2-Acetyl-LL-2,6-diaminopimelate  (cytosol)
   Genes: Gthg00000

433. R08165, EC 2.2.1.9
   Oxoglutaric acid + Isochorismic acid <=> CO2 + 5-Enolpyruvoyl-6-hydroxy-2-succinylcyclohex-3-ene-1-carboxylate  (cytosol)
   Genes: Gthg03129

434. R08166, EC 4.2.99.20
   5-Enolpyruvoyl-6-hydroxy-2-succinylcyclohex-3-ene-1-carboxylate <=> Pyruvic acid + (1R,6R)-6-Hydroxy-2-succinylcyclohexa-2,4-diene-1-carboxylate  (cytosol)
   Genes: Gthg00000

435. R04031, EC 4.2.1.113
   (1R,6R)-6-Hydroxy-2-succinylcyclohexa-2,4-diene-1-carboxylate <=> 2-Succinylbenzoate + H2O  (cytosol)
   Genes: Gthg00436

436. R02292
   (2S,4S)-4-Hydroxy-2,3,4,5-tetrahydrodipicolinate + 2 H2O <=> Aspartate beta-semialdehyde + Pyruvic acid  (cytosol)
   Genes: Gthg00803 or Gthg03351

437. R02320, EC 2.7.1.40
   Pyruvic acid <=> Phosphoenolpyruvic acid  (cytosol)
   Genes: Gthg02998

438. R03037, EC 3.3.2.1
   H2O + Isochorismic acid <=> (2S,3S)-2,3-Dihydro-2,3-dihydroxybenzoate + Pyruvic acid  (cytosol)
   Genes: Gthg03724

439. R03050, EC 2.2.1.6
   2-Acetolactate + Thiamin pyrophosphate <=> 2-Hydroxyethyl-ThPP + Pyruvic acid  (cytosol)
   Genes: Gthg04521 or Gthg02903 or Gthg02904

440. R04672, EC 2.2.1.6
   Thiamin pyrophosphate + (2S)-2-Hydroxy-2-methyl-3-oxobutanoate <=> 2-Hydroxyethyl-ThPP + Pyruvic acid  (cytosol)
   Genes: Gthg04521 or Gthg02903 or Gthg02904

441. R04673, EC 2.2.1.6
   2-Hydroxyethyl-ThPP + 2-Oxobutyric acid <=> (S)-2-Aceto-2-hydroxybutanoate + Thiamin pyrophosphate  (cytosol)
   Genes: Gthg02903 or Gthg02904 or Gthg04521

442. R00616, EC 2.7.4.15, 2.7.6.2
   tRNA(Glu) + Thiamin pyrophosphate <=> Thiamin triphosphate + ADP  (cytosol)
   Genes: Gthg00702

443. R03105, EC 2.8.1.2
   3-Mercaptopyruvate + Sulfurous acid <=> Thiosulfate + Pyruvic acid  (cytosol)
   Genes: Gthg00000

444. R04941, EC 4.4.1.8
   L-Selenocystathionine + H2O <=> Selenohomocysteine + Ammonia + Pyruvic acid  (cytosol)
   Genes: Gthg00381 or Gthg02771

445. R09365, EC 2.1.1.13, 2.1.1.14
   Tetrahydropteroyltri-L-glutamate + Selenohomocysteine <=> Tetrahydropteroyltri-L-glutamate + L-Selenomethionine  (cytosol)
   Genes: Gthg00270 or Gthg00269

446. R04770, EC 4.4.1.1, 4.4.1.11
   L-Selenomethionine + H2O <=> 2-Oxobutyric acid + Methylselenol + Ammonia  (cytosol)
   Genes: Gthg02262 or Gthg02771 or Gthg03704

447. R04930, EC 4.4.1.1
   H2O + L-Selenocystathionine <=> 2-Oxobutyric acid + L-Selenocysteine + Ammonia  (cytosol)
   Genes: Gthg02771

448. R03599, EC 4.4.1.16
   L-Selenocysteine + Reduced acceptor <=> Hydrogen selenide + L-Alanine  (cytosol)
   Genes: Gthg01795 or Gthg02836 or Gthg03299 or Gthg01621 or Gthg02796 or Gthg03037

449. R03193, EC 6.3.2.8
   tRNA(Glu) + L-Alanine + UDP-N-acetylmuramate <=> ADP + Orthophosphoric acid + UDP-N-acetylmuramoyl-L-alanine  (cytosol)
   Genes: Gthg03056

450. R02783, EC 6.3.2.9
   tRNA(Glu) + UDP-N-acetylmuramoyl-L-alanine + D-2-Aminoglutaric acid <=> UDP-N-acetylmuramoyl-L-alanyl-D-glutamate + ADP + Orthophosphoric acid  (cytosol)
   Genes: Gthg00637

451. R02788, EC 6.3.2.13
   meso-Diaminoheptanedioate + UDP-N-acetylmuramoyl-L-alanyl-D-glutamate + tRNA(Glu) <=> UDP-N-acetyl-alpha-D-muramoyl-L-alanyl-gamma-D-glutamyl-meso-2,6-diaminoheptanedioate + ADP + Orthophosphoric acid  (cytosol)
   Genes: Gthg00634

452. R01968, EC 3.1.3.5, 3.1.3.89
   H2O + Deoxyguanylic acid <=> Deoxyguanosine + Orthophosphoric acid  (cytosol)
   Genes: Gthg01523 or Gthg03294

453. R01967, EC 2.7.1.113
   tRNA(Glu) + Deoxyguanosine <=> Deoxyguanylic acid + ADP  (cytosol)
   Genes: Gthg03939

454. R02088, EC 3.1.3.5, 3.1.3.89
   2’-Deoxyadenosine 5’-phosphate + H2O <=> 2’-Deoxyadenosine + Orthophosphoric acid  (cytosol)
   Genes: Gthg03294 or Gthg01523

455. R02089, EC 2.7.1.76
   tRNA(Glu) + 2’-Deoxyadenosine <=> 2’-Deoxyadenosine 5’-phosphate + ADP  (cytosol)
   Genes: Gthg03940

456. R02294, EC 2.4.2.1
   Orthophosphoric acid + N-Ribosylnicotinamide <=> Niacinamide + Ribose 1-phosphate  (cytosol)
   Genes: Gthg01992 or Gthg02524

457. R01268, EC 3.5.1.19
   Niacinamide + H2O <=> Niacin + Ammonia  (cytosol)
   Genes: Gthg01430

458. R02295, EC 2.4.2.1
   Orthophosphoric acid + Nicotinate D-ribonucleoside <=> Niacin + Ribose 1-phosphate + H+  (cytosol)
   Genes: Gthg01992 or Gthg02524

459. R04148, EC 2.4.2.21
   Dimethylbenzimidazole + Nicotinic acid ribonucleotide <=> Niacin + alpha-Ribazole 5’-phosphate + H+  (cytosol)
   Genes: Gthg01457

460. R04594, EC 3.1.3.73
   H2O + alpha-Ribazole 5’-phosphate <=> Orthophosphoric acid + alpha-Ribazole  (cytosol)
   Genes: Gthg02464

461. R02297, EC 2.4.2.1, 2.4.2.-
   Xanthosine + Orthophosphoric acid <=> Ribose 1-phosphate + Xanthine  (cytosol)
   Genes: Gthg01992 or Gthg03427 or Gthg02524

462. R02323, EC 3.1.3.5, 3.1.3.-
   H2O + Nicotinamide D-ribonucleotide <=> N-Ribosylnicotinamide + Orthophosphoric acid  (cytosol)
   Genes: Gthg03294 or Gthg01523

463. R03013, EC 3.1.3.15
   L-Histidinol phosphate + H2O <=> L-Histidinol + Orthophosphoric acid  (cytosol)
   Genes: Gthg03039 or Gthg02458

464. R03346, EC 3.1.3.5, 3.1.3.-
   Nicotinic acid ribonucleotide + H2O <=> Nicotinate D-ribonucleoside + Orthophosphoric acid  (cytosol)
   Genes: Gthg01523 or Gthg03294

465. R03409, EC 3.6.1.11, 3.6.1.40
   Guanosine 5’-triphosphate,3’-diphosphate + H2O <=> Orthophosphoric acid + Guanosine 5’-diphosphate,3’-diphosphate  (cytosol)
   Genes: Gthg01218 or Gthg01217

466. R03443, EC 1.2.1.38
   N-Acetyl-L-glutamyl 5-phosphate + Reduced nicotinamide adenine dinucleotide phosphate + H+ <=> 2-Acetamido-5-oxopentanoate + NADP+ + Orthophosphoric acid  (cytosol)
   Genes: Gthg00305

467. R01917, EC 6.3.1.8, 6.3.1.9
   tRNA(Glu) + GSH + Spermidine <=> ADP + Orthophosphoric acid + N1-(gamma-L-Glutamyl-L-cysteinyl-glycyl)-spermidine  (cytosol)
   Genes: Gthg02120

468. R04144, EC 6.3.4.13
   tRNA(Glu) + 5-Phospho-D-ribosylamine + Gly <=> N1-(5-Phospho-D-ribosyl)glycinamide + ADP + Orthophosphoric acid  (cytosol)
   Genes: Gthg04358

469. R04325, EC 2.1.2.2
   10-Formyltetrahydrofolate + N1-(5-Phospho-D-ribosyl)glycinamide <=> Tetrahydrofolate + N-Formyl-GAR  (cytosol)
   Genes: Gthg04356

470. R04326, EC 2.1.2.2
   5,10-Methenyltetrahydrofolate + H2O + N1-(5-Phospho-D-ribosyl)glycinamide <=> Tetrahydrofolate + N-Formyl-GAR  (cytosol)
   Genes: Gthg04356

471. R04560, EC 2.1.2.3
   10-Formyltetrahydrofolate + 1-(5’-Phosphoribosyl)-5-amino-4-imidazolecarboxamide <=> Tetrahydrofolate + 5’-Phosphoribosyl-5-formamido-4-imidazolecarboxamide  (cytosol)
   Genes: Gthg04357

472. R01127, EC 2.1.2.3, 3.5.4.10
   H2O + Inosine monophosphate <=> 5’-Phosphoribosyl-5-formamido-4-imidazolecarboxamide  (cytosol)
   Genes: Gthg04357

473. R04463, EC 6.3.5.3
   N-Formyl-GAR + H2O + tRNA(Glu) + L-Glutamine <=> 2-(Formamido)-N1-(5-phospho-D-ribosyl)acetamidine + ADP + Orthophosphoric acid + Glutamate  (cytosol)
   Genes: Gthg04353 or Gthg04351 or Gthg04352

474. R04241, EC 6.3.2.17
   Glutamate + tRNA(Glu) <=> ADP + Orthophosphoric acid  (cytosol)
   Genes: Gthg02878

475. R04208, EC 6.3.3.1
   tRNA(Glu) + 2-(Formamido)-N1-(5-phospho-D-ribosyl)acetamidine <=> 1-(5-Phospho-D-ribosyl)-5-aminoimidazole + ADP + Orthophosphoric acid  (cytosol)
   Genes: Gthg04355

476. R04209, EC 4.1.1.21
   1-(5-Phospho-D-ribosyl)-5-amino-4-imidazolecarboxylate <=> 1-(5-Phospho-D-ribosyl)-5-aminoimidazole + CO2  (cytosol)
   Genes: Gthg04347

477. R07404, EC 6.3.4.18
   1-(5-Phospho-D-ribosyl)-5-aminoimidazole + tRNA(Glu) + HCO3- <=> 5-Carboxyamino-1-(5-phospho-D-ribosyl)imidazole + ADP + Orthophosphoric acid  (cytosol)
   Genes: Gthg04348

478. R07405, EC 5.4.99.18
   5-Carboxyamino-1-(5-phospho-D-ribosyl)imidazole <=> 1-(5-Phospho-D-ribosyl)-5-amino-4-imidazolecarboxylate  (cytosol)
   Genes: Gthg00000

479. R04591, EC 6.3.2.6
   1-(5-Phospho-D-ribosyl)-5-amino-4-imidazolecarboxylate + tRNA(Glu) + 2-Aminosuccinic acid <=> 1-(5’-Phosphoribosyl)-5-amino-4-(N-succinocarboxamide)-imidazole + ADP + Orthophosphoric acid  (cytosol)
   Genes: Gthg04350

480. R04457, EC 2.5.1.78
   6-(1-D-Ribitylamino)-5-aminouracil + 1-Deoxy-L-glycero-tetrulose 4-phosphate <=> 6,7-Dimethyl-8-(D-ribityl)lumazine + Orthophosphoric acid + 2 H2O  (cytosol)
   Genes: Gthg00000

481. R00066, EC 2.5.1.9
   2 6,7-Dimethyl-8-(D-ribityl)lumazine <=> 7,8-Dimethyl-10-ribitylisoalloxazine + 6-(1-D-Ribitylamino)-5-aminouracil  (cytosol)
   Genes: Gthg02501 or Gthg02499

482. R00549, EC 2.7.1.26
   7,8-Dimethyl-10-ribitylisoalloxazine + tRNA(Glu) <=> ADP + FMN  (cytosol)
   Genes: Gthg00792 or Gthg02118

483. R05706, EC 1.5.1.38, 1.5.1.39, 1.5.1.-
   Reduced nicotinamide adenine dinucleotide phosphate + H+ + FMN <=> FMNH2 + NADP+  (cytosol)
   Genes: Gthg02933 or Gthg03633 or Gthg00870 or Gthg03741 or Gthg04180

484. R07280, EC 3.1.3.-
   H2O + 5-Amino-6-(5-phospho-D-ribitylamino)uracil <=> 6-(1-D-Ribitylamino)-5-aminouracil + Orthophosphoric acid  (cytosol)
   Genes: Gthg02177 or Gthg03440

485. R07302, EC 6.3.1.10
   (R)-1-Aminopropan-2-ol + Adenosylcobyric acid + tRNA(Glu) <=> Adenosyl cobinamide + ADP + Orthophosphoric acid  (cytosol)
   Genes: Gthg02468

486. R07268, EC 2.5.1.17
   Cobinamide + tRNA(Glu) <=> Inorganic triphosphate + Adenosyl cobinamide  (cytosol)
   Genes: Gthg01459

487. R07641, EC 6.3.5.5
   Ammonia + HCO3- + 2 tRNA(Glu) <=> Bicarbonate + 2 ADP + Orthophosphoric acid  (cytosol)
   Genes: Gthg00667 or Gthg00668 or Gthg00309 or Gthg00310

488. R03596, EC 1.8.1.9
   Selenite + 3 Reduced nicotinamide adenine dinucleotide phosphate + 5 H+ <=> Hydrogen selenide + 3 H2O + 3 NADP+  (cytosol)
   Genes: Gthg02437 or Gthg03708 or Gthg03340 or Gthg03422

489. R03601, EC 2.5.1.47
   O3-Acetyl-L-serine + Hydrogen selenide <=> L-Selenocysteine + Ethanoic acid  (cytosol)
   Genes: Gthg02061 or Gthg03876 or Gthg04416 or Gthg03634 or Gthg02772

490. R04945, EC 2.5.1.48
   O-Acetyl-L-homoserine + L-Selenocysteine <=> L-Selenocystathionine + Ethanoic acid  (cytosol)
   Genes: Gthg00380

491. R04946, EC 2.5.1.48
   L-Selenocysteine + O4-Succinyl-L-homoserine <=> L-Selenocystathionine + Butanedionic acid  (cytosol)
   Genes: Gthg00380

492. R03260, EC 2.5.1.48
   O4-Succinyl-L-homoserine + L-Cysteine <=> L-Cystathionine + Butanedionic acid  (cytosol)
   Genes: Gthg00380

493. R03217, EC 2.5.1.48
   O-Acetyl-L-homoserine + L-Cysteine <=> L-Cystathionine + Ethanoic acid  (cytosol)
   Genes: Gthg00380

494. R06987, EC 2.3.1.54
   2-Oxobutyric acid + CoA-SH <=> Propionyl coenzyme A + Formic acid  (cytosol)
   Genes: Gthg04020 or Gthg04019

495. R05046, EC 3.5.4.16
   Formamidopyrimidine nucleoside triphosphate + H2O <=> 2,5-Diaminopyrimidine nucleoside triphosphate + Formic acid  (cytosol)
   Genes: Gthg02404

496. R05048, EC 3.5.4.16
   2,5-Diaminopyrimidine nucleoside triphosphate <=> 2,5-Diamino-6-(5’-triphosphoryl-3’,4’-trihydroxy-2’-oxopentyl)-amino-4-oxopyrimidine  (cytosol)
   Genes: Gthg02404

497. R04639, EC 3.5.4.16
   7,8-Dihydroneopterin 3’-triphosphate + H2O <=> 2,5-Diamino-6-(5’-triphosphoryl-3’,4’-trihydroxy-2’-oxopentyl)-amino-4-oxopyrimidine  (cytosol)
   Genes: Gthg02404

498. R07281, EC 4.1.99.12
   D-Ribulose 5-phosphate <=> 1-Deoxy-L-glycero-tetrulose 4-phosphate + Formic acid  (cytosol)
   Genes: Gthg02500

499. R00924, EC 1.3.8.7
   Propionyl coenzyme A + FAD <=> FADH2 + Propenoyl-CoA  (cytosol)
   Genes: Gthg02147 or Gthg04759

500. R01859, EC 6.4.1.3
   HCO3- + tRNA(Glu) + Propionyl coenzyme A => D-Methylmalonyl-CoA + ADP + Orthophosphoric acid  (cytosol)
   Genes: Gthg01951 or Gthg01947

501. R05636, EC 2.2.1.7
   Glyceraldehyde 3-phosphate + Pyruvic acid <=> 1-Deoxy-D-xylulose 5-phosphate + CO2  (cytosol)
   Genes: Gthg02601

502. R05688, EC 1.1.1.267
   1-Deoxy-D-xylulose 5-phosphate + H+ <=> NADP+ + 2-C-Methyl-D-erythritol 4-phosphate  (cytosol)
   Genes: Gthg00779

503. R05861, EC 1.4.3.3, 1.4.3.19
   D-2-Aminopropionic acid + H2O + Oxygen <=> Ammonia + Oxydol + Pyruvic acid  (cytosol)
   Genes: Gthg00147

504. R08698, EC 4.3.1.17
   H2O + Dehydroalanine <=> Ammonia + Pyruvic acid  (cytosol)
   Genes: Gthg03170 or Gthg03169

505. R00360, EC 1.1.5.4
   Malic acid + Oxygen <=> keto-Oxaloacetate + Oxydol  (cytosol)
   Genes: Gthg00000

506. R01867, EC 1.3.98.1
   (S)-4,5-Dihydroorotate + Oxygen <=> Uracil-6-carboxylic acid + Oxydol  (cytosol)
   Genes: Gthg00670 or Gthg00669

507. R03222, EC 1.3.3.4
   Protoporphyrinogen IX + 3 Oxygen <=> Protoporphyrin IX + 3 Oxydol  (cytosol)
   Genes: Gthg00198

508. R07463, EC 1.4.3.19
   Gly + Oxygen <=> Iminoglycine + Oxydol  (cytosol)
   Genes: Gthg00147

509. R00310, EC 4.99.1.1
   Protoporphyrin IX + Fe(II) <=> Protoheme IX + 2 H+  (cytosol)
   Genes: Gthg00197

510. R01731, EC 2.6.1.57, 2.6.1.78
   Prephenic acid + 2-Aminosuccinic acid <=> keto-Oxaloacetate + L-Arogenate  (cytosol)
   Genes: Gthg03232 or Gthg00536

511. R01931, EC 2.8.1.1
   Thiosulfate + Hydrogen cyanide <=> Sulfurous acid + Thiocyanate  (cytosol)
   Genes: Gthg00000

512. R08549, EC 1.2.4.2, 1.8.1.4, 2.3.1.61
   CoA-SH + Nadide + Oxoglutaric acid <=> CO2 + Reduced nicotinamide adenine dinucleotide + H+ + Succinyl coenzyme A  (cytosol)
   Genes: Gthg00521 or Gthg00522 or Gthg02223 or Gthg00564 or Gthg02579

513. R08557, EC 1.1.1.1
   Chloride ion + Nadide <=> Betaine aldehyde + Reduced nicotinamide adenine dinucleotide + H+  (cytosol)
   Genes: Gthg01729 or Gthg01016 or Gthg00484 or Gthg00262 or Gthg04441 or Gthg04017 or Gthg02251 or Gthg04107 or Gthg04110

514. R08558, EC 1.1.1.1
   Chloride ion + NADP+ <=> Betaine aldehyde + Reduced nicotinamide adenine dinucleotide phosphate + H+  (cytosol)
   Genes: Gthg00484 or Gthg00262 or Gthg01016 or Gthg04441 or Gthg02251 or Gthg04107 or Gthg04017 or Gthg04110 or Gthg01729

515. R03051, EC 1.1.1.86
   Reduced nicotinamide adenine dinucleotide phosphate + H+ + 2-Acetolactate <=> NADP+ + 2,3-Dihydroxy-isovaleric acid  (cytosol)
   Genes: Gthg02902

516. R01209, EC 4.2.1.9
   2,3-Dihydroxy-isovaleric acid <=> 3-Methyl-2-oxobutyric acid + H2O  (cytosol)
   Genes: Gthg02263

517. R01216, EC 2.1.2.11, 4.1.2.12
   2-Dehydropantoate <=> 3-Methyl-2-oxobutyric acid + Formalin  (cytosol)
   Genes: Gthg02366

518. R03458, EC 1.1.1.193
   Reduced nicotinamide adenine dinucleotide phosphate + 5-Amino-6-(5’-phosphoribosylamino)uracil + H+ <=> NADP+ + 5-Amino-6-(5-phospho-D-ribitylamino)uracil  (cytosol)
   Genes: Gthg02502

519. R03545, EC 1.1.1.-
   H+ + Reduced nicotinamide adenine dinucleotide phosphate + Butyraldehyde <=> n-Butanol + NADP+  (cytosol)
   Genes: Gthg01434 or Gthg02532 or Gthg03581 or Gthg03584 or Gthg00496 or Gthg02474 or Gthg01267 or Gthg03583 or Gthg03580 or Gthg03582 or Gthg03603 or Gthg03229 or Gthg04017 or Gthg03574

520. R03562, EC 1.14.13.-
   H+ + Reduced nicotinamide adenine dinucleotide phosphate + Oxygen + Toluene <=> 3-Cresol + NADP+ + H2O  (cytosol)
   Genes: Gthg02120

521. R03566, EC 1.14.13.7
   H+ + Reduced nicotinamide adenine dinucleotide phosphate + 3-Cresol + Oxygen <=> 3-Methylcatechol + NADP+ + H2O  (cytosol)
   Genes: Gthg02120

522. R04109, EC 1.2.1.70
   Reduced nicotinamide adenine dinucleotide phosphate + H+ + L-Glutamyl-tRNA(Glu) <=> (S)-4-Amino-5-oxopentanoate + NADP+  (cytosol)
   Genes: Gthg02889

523. R02272, EC 5.4.3.8
   (S)-4-Amino-5-oxopentanoate <=> 5-Amino-4-oxovaleric acid  (cytosol)
   Genes: Gthg02884 or Gthg04663

524. R00036, EC 4.2.1.24
   2 5-Amino-4-oxovaleric acid <=> Porphobilinogen + 2 H2O  (cytosol)
   Genes: Gthg02885

525. R00084, EC 2.5.1.61
   H2O + 4 Porphobilinogen <=> Hydroxymethylbilane + 4 Ammonia  (cytosol)
   Genes: Gthg02887

526. R03165, EC 4.2.1.75
   Hydroxymethylbilane <=> Uroporphyrinogen III + H2O  (cytosol)
   Genes: Gthg01416 or Gthg02886

527. R03197, EC 4.1.1.37
   Coproporphyrinogen III + 4 CO2 <=> Uroporphyrinogen III  (cytosol)
   Genes: Gthg00196

528. R07237, EC 2.1.1.107
   Uroporphyrinogen III + S-Adenosylmethionine <=> Precorrin 1 + S-Adenosylhomocysteine  (cytosol)
   Genes: Gthg01458 or Gthg04564 or Gthg03893

529. R07238, EC 2.1.1.107
   Precorrin 1 + S-Adenosylmethionine <=> Precorrin 2 + S-Adenosylhomocysteine  (cytosol)
   Genes: Gthg01458 or Gthg04564 or Gthg03893

530. R10404, EC 2.1.1.-
   S-Adenosylmethionine <=> S-Adenosylhomocysteine  (cytosol)
   Genes: Gthg00000

531. R03166
   Hydroxymethylbilane <=> H2O + Uroporphyrinogen I  (cytosol)
   Genes: Gthg00000

532. R04972, EC 4.1.1.37
   Uroporphyrinogen I <=> 4 CO2 + Coproporphyrinogen I  (cytosol)
   Genes: Gthg00196

533. R04199, EC 1.17.1.8
   (2S,4S)-4-Hydroxy-2,3,4,5-tetrahydrodipicolinate + Reduced nicotinamide adenine dinucleotide phosphate + H+ <=> NADP+ + delta1-Piperidine-2,6-dicarboxylate  (cytosol)
   Genes: Gthg02372

534. R04439, EC 1.1.1.86, 1.1.1.383
   NADP+ + (2R)-2,3-Dihydroxy-3-methylbutanoate <=> Reduced nicotinamide adenine dinucleotide phosphate + (2S)-2-Hydroxy-2-methyl-3-oxobutanoate + H+  (cytosol)
   Genes: Gthg02902

535. R02869, EC 2.5.1.16, 2.5.1.22
   Spermidine + (5-Deoxy-5-adenosyl)(3-aminopropyl)methylsulfonium cation <=> 5’-Methylthioadenosine + Spermine  (cytosol)
   Genes: Gthg01623 or Gthg04077

536. R03471, EC 2.7.1.49
   4-Amino-2-methyl-5-pyrimidinemethanol + tRNA(Glu) <=> 4-Amino-5-phosphomethyl-2-methylpyrimidine + ADP  (cytosol)
   Genes: Gthg04037 or Gthg02097

537. R00899, EC 3.4.11.1, 3.4.11.2, 3.4.11.23, 3.4.13.-
   Cys-Gly + H2O <=> Gly + L-Cysteine  (cytosol)
   Genes: Gthg03248 or Gthg03075

538. R03425, EC 1.4.4.2
   Gly + H-Protein-lipoyllysine <=> CO2 + S-Aminomethyldihydrolipoylprotein  (cytosol)
   Genes: Gthg02641 or Gthg02642

539. R00131, EC 3.5.1.5
   Carbamide + H2O <=> CO2 + 2 Ammonia  (cytosol)
   Genes: Gthg01301 or Gthg01300 or Gthg01299

540. R01157, EC 3.5.3.11
   H2O + Agmatine <=> 1,4-Diaminobutane + Carbamide  (cytosol)
   Genes: Gthg04078 or Gthg01313

541. R03457, EC 4.2.1.19
   D-erythro-1-(Imidazol-4-yl)glycerol 3-phosphate <=> Imidazole-acetol phosphate + H2O  (cytosol)
   Genes: Gthg03428

542. R00566, EC 4.1.1.19
   L-Arginine <=> Agmatine + CO2  (cytosol)
   Genes: Gthg03921 or Gthg00575

543. R03004, EC 3.6.1.9, 3.6.1.22
   Deamido-NAD + H2O <=> Nicotinic acid ribonucleotide + Adenosine 5’-monophosphate  (cytosol)
   Genes: Gthg02928

544. R03036, EC 3.6.1.9
   H2O + 3’-Dephospho-CoA <=> Phosphopantetheine + Adenosine 5’-monophosphate  (cytosol)
   Genes: Gthg02928

545. R03503, EC 2.7.6.3
   2-Amino-4-hydroxy-6-hydroxymethyl-7,8-dihydropteridine + tRNA(Glu) <=> 7,8-Dihydropterin pyrophosphate + Adenosine 5’-monophosphate  (cytosol)
   Genes: Gthg03870

546. R08575, EC 2.2.1.2
   Sedoheptulose 7-phosphate + Glyceraldehyde 3-phosphate <=> D-Erythrose 4-phosphate + Neuberg ester  (cytosol)
   Genes: Gthg04099

547. R00772, EC 5.3.1.8
   D-Mannose 6-phosphate <=> Neuberg ester  (cytosol)
   Genes: Gthg04171 or Gthg04006

548. R05339, EC 5.3.1.27
   D-arabino-3-Hexulose 6-phosphate <=> Neuberg ester  (cytosol)
   Genes: Gthg00260

549. R04037, EC 3.5.4.19
   H2O + Phosphoribosyl-AMP <=> N-(5’-Phosphoribosylformimino)-5-amino-1-(5’’-phosphoribosyl)-4-imidazolecarboxamide  (cytosol)
   Genes: Gthg03424

550. R04640, EC 5.3.1.16
   N-(5’-Phosphoribosylformimino)-5-amino-1-(5’’-phosphoribosyl)-4-imidazolecarboxamide <=> Phosphoribulosyl-formimino-AICAR-phosphate  (cytosol)
   Genes: Gthg03426

551. R07263, EC 4.1.3.36
   2-Succinylbenzoyl-CoA <=> 1,4-Dihydroxy-2-naphthoyl-CoA + H2O  (cytosol)
   Genes: Gthg03127 or Gthg01247

552. R03314
   L-Glutamate 5-semialdehyde <=> (S)-1-Pyrroline-5-carboxylate + H2O  (cytosol)

553. R08639, EC 5.4.2.2, 5.4.2.5
   alpha-D-Glucose 1-phosphate <=> Glucose 6-phosphate  (cytosol)
   Genes: Gthg00084 or Gthg01565

554. R03232, EC 2.7.1.69
   Levulose <=> D-Fructose 1-phosphate  (cytosol)
   Genes: Gthg01276

555. R02071, EC 2.7.1.56
   D-Fructose 1-phosphate + tRNA(Glu) <=> beta-D-Fructose 1,6-bisphosphate + ADP  (cytosol)
   Genes: Gthg01405

556. R06087, EC 3.2.1.20, 3.2.1.48, 3.2.1.10, 3.2.1.20, 3.2.1.48
   Melibiose + H2O <=> Grape sugar + Levulose  (cytosol)
   Genes: Gthg00134

557. R06091, EC 3.2.1.22
   H2O + 6-O-(alpha-D-Galactopyranosyl)-D-glucopyranose <=> D-Galactose + Grape sugar  (cytosol)
   Genes: Gthg02337

558. R01092, EC 2.7.1.6
   D-Galactose + tRNA(Glu) <=> ADP + alpha-D-Galactose 1-phosphate  (cytosol)
   Genes: Gthg02334

559. R01104, EC 3.2.1.22
   H2O + 3-beta-D-Galactosyl-sn-glycerol <=> 1,2,3-Propanetriol + D-Galactose  (cytosol)
   Genes: Gthg02337

560. R00847, EC 2.7.1.30
   1,2,3-Propanetriol + tRNA(Glu) <=> ADP + D-Glycerol 1-phosphate  (cytosol)
   Genes: Gthg00938

561. R01194, EC 3.2.1.22
   H2O + 3-O-alpha-D-Galactosyl-1D-myo-inositol <=> Inositol + D-Galactose  (cytosol)
   Genes: Gthg02337

562. R01329, EC 3.2.1.22
   Epimelibiose + H2O <=> D-Galactose + Mannose  (cytosol)
   Genes: Gthg02337

563. R02926, EC 3.2.1.22
   H2O + Melibiitol <=> D-Galactose + D-Glucitol  (cytosol)
   Genes: Gthg02337

564. R06096, EC 3.2.1.22
   D-Gal-alpha1⇢6D-Gal-alpha1⇢6D-Glucose + H2O <=> D-Galactose + 6-O-(alpha-D-Galactopyranosyl)-D-glucopyranose  (cytosol)
   Genes: Gthg02337

565. R06152, EC 3.2.1.22
   D-Galactose + Melibiose <=> H2O + Manninotriose  (cytosol)
   Genes: Gthg02337

566. R06101, EC 3.2.1.26
   Manninotriose + H2O <=> D-Gal-alpha1⇢6D-Gal-alpha1⇢6D-Glucose + Levulose  (cytosol)
   Genes: Gthg04047

567. R06100, EC 3.2.1.26
   6-O-(alpha-D-Galactopyranosyl)-D-glucopyranose + Levulose <=> H2O + Melibiose  (cytosol)
   Genes: Gthg04047

568. R06088, EC 3.2.1.20, 3.2.1.26, 3.2.1.48
   H2O + Melibiose <=> alpha-D-Glucose + beta-Fruit sugar  (cytosol)
   Genes: Gthg04047 or Gthg00134

569. R03920, EC 2.7.1.1, 2.7.1.4
   beta-Fruit sugar + tRNA(Glu) <=> beta-D-Fructose 6-phosphate + ADP  (cytosol)
   Genes: Gthg03629

570. R01819, EC 5.3.1.8
   D-Mannose 6-phosphate <=> beta-D-Fructose 6-phosphate  (cytosol)
   Genes: Gthg04171 or Gthg04006

571. R03921, EC 3.2.1.26
   H2O + 6-Phosphosucrose <=> alpha-D-Glucose 6-phosphate + beta-Fruit sugar  (cytosol)
   Genes: Gthg04047

572. R02421, EC 2.4.1.21
   Adenosine diphosphoglucose <=> ADP + (1,4-alpha-D-Glucosyl)n+1  (cytosol)
   Genes: Gthg03136

573. R03018, EC 2.7.1.33
   tRNA(Glu) + (R)-Pantothenate <=> ADP + D-4’-Phosphopantothenate  (cytosol)
   Genes: Gthg03878

574. R00156, EC 2.7.4.6
   tRNA(Glu) + UDP <=> ADP + Uridine triphosphate  (cytosol)
   Genes: Gthg02398 or Gthg03789

575. R01737, EC 2.7.1.12
   tRNA(Glu) + D-Gluconic acid <=> 6-Phospho-D-gluconate + ADP  (cytosol)
   Genes: Gthg01291

576. R01902, EC 2.7.1.5
   tRNA(Glu) + L-Xylulose <=> L-Xylulose 1-phosphate + ADP  (cytosol)
   Genes: Gthg04442

577. R02439, EC 2.7.1.16
   L-erythro-Pentulose + tRNA(Glu) <=> L-Ribulose 5-phosphate + ADP  (cytosol)
   Genes: Gthg01349

578. R00489, EC 4.1.1.11, 4.1.1.15
   2-Aminosuccinic acid <=> CO2 + 3-Aminopropionic acid  (cytosol)
   Genes: Gthg01700 or Gthg02364 or Gthg01701

579. R00905, EC 3.5.1.6
   H2O + 3-Ureidopropanoate <=> CO2 + Ammonia + 3-Aminopropionic acid  (cytosol)
   Genes: Gthg00991

580. R01878, EC 3.5.4.5
   Cytidine + H2O <=> Uridine + Ammonia  (cytosol)
   Genes: Gthg02715

581. R00428, EC 3.5.4.16
   H2O + GTP <=> Formamidopyrimidine nucleoside triphosphate  (cytosol)
   Genes: Gthg02404

582. R00451, EC 4.1.1.20
   meso-Diaminoheptanedioate <=> CO2 + 2,6-Diaminohexanoic acid  (cytosol)
   Genes: Gthg02507 or Gthg02508

583. R00590, EC 4.3.1.17
   L-2-Amino-3-hydroxypropionic acid <=> Dehydroalanine + H2O  (cytosol)
   Genes: Gthg03170 or Gthg03169

584. R00816, EC 1.13.11.2
   Oxygen + Catechol <=> 2-Hydroxymuconate semialdehyde  (cytosol)
   Genes: Gthg04757 or Gthg02116 or Gthg01720

585. R01279, EC 1.3.99.-, 1.3.3.6, 1.3.8.7, 1.3.8.8, 1.3.8.9
   FAD + Palmitoyl-CoA <=> trans-Hexadec-2-enoyl-CoA + FADH2  (cytosol)
   Genes: Gthg04759 or Gthg03318 or Gthg00530 or Gthg00891 or Gthg02147

586. R04738, EC 4.2.1.17, 4.2.1.74
   (S)-3-Hydroxyhexadecanoyl-CoA <=> trans-Hexadec-2-enoyl-CoA + H2O  (cytosol)
   Genes: Gthg01064 or Gthg03320 or Gthg02239 or Gthg02240

587. R01324, EC 4.2.1.3
   2-Hydroxy-1,2,3-propanetricarboxylic acid <=> 1-Hydroxypropane-1,2,3-tricarboxylic acid  (cytosol)
   Genes: Gthg00926

588. R01432, EC 5.3.1.5
   D-Xylose <=> D-Lyxulose  (cytosol)
   Genes: Gthg01371

589. R01715, EC 5.4.99.5
   (3R,4R)-3-[(1-Carboxyethenyl)oxy]-4-hydroxycyclohexa-1,5-diene-1-carboxylate <=> Prephenic acid  (cytosol)
   Genes: Gthg03050 or Gthg02394 or Gthg02839

590. R01717, EC 5.4.4.2
   (3R,4R)-3-[(1-Carboxyethenyl)oxy]-4-hydroxycyclohexa-1,5-diene-1-carboxylate <=> Isochorismic acid  (cytosol)
   Genes: Gthg03726 or Gthg03130

591. R01762, EC 3.2.1.55
   H2O + Arabinan <=> L-Arabinopyranose  (cytosol)
   Genes: Gthg01355 or Gthg01368

592. R01761, EC 5.3.1.4
   L-Arabinopyranose <=> L-erythro-Pentulose  (cytosol)
   Genes: Gthg01350

593. R01818, EC 5.4.2.8
   D-Mannose 6-phosphate <=> D-Mannose 1-phosphate  (cytosol)
   Genes: Gthg00084 or Gthg01565

594. R01993, EC 3.5.2.3
   N-Carbamoyl-L-aspartate <=> (S)-4,5-Dihydroorotate + H2O  (cytosol)
   Genes: Gthg00666 or Gthg01324

595. R02269, EC 3.5.2.2
   H2O + 2,4-Dioxotetrahydropyrimidine <=> 3-Ureidopropanoate  (cytosol)
   Genes: Gthg00994

596. R02780, EC 2.7.1.69
   alpha,alpha-Trehalose <=> alpha,alpha’-Trehalose 6-phosphate  (cytosol)
   Genes: Gthg01117 or Gthg01274 or Gthg04046 or Gthg04220 or Gthg01040 or Gthg01384 or Gthg02279 or Gthg02475 or Gthg02284 or Gthg01039 or Gthg03149 or Gthg00514 or Gthg01614 or Gthg01385 or Gthg04007 or Gthg01276 or Gthg04476 or Gthg01386 or Gthg03150 or Gthg01041 or Gthg04008 or Gthg04043 or Gthg03151 or Gthg02285 or Gthg01406 or Gthg01275 or Gthg01116 or Gthg04482 or Gthg01042 or Gthg01257

597. R03777, EC 1.3.3.6, 1.3.8.7, 1.3.8.8, 1.3.99.-
   Octanoyl-CoA + FAD <=> (2E)-Octenoyl-CoA + FADH2  (cytosol)
   Genes: Gthg04759 or Gthg02147 or Gthg03318 or Gthg00891 or Gthg00530

598. R04746, EC 4.2.1.17, 4.2.1.74
   (S)-3-Hydroxycapryloyl-CoA <=> (2E)-Octenoyl-CoA + H2O  (cytosol)
   Genes: Gthg02239 or Gthg03320 or Gthg02240 or Gthg01064

599. R03857, EC 1.3.3.6, 1.3.8.7, 1.3.8.8, 1.3.99.-
   Lauroyl-CoA + FAD <=> (2E)-Dodec-2-enoyl-CoA + FADH2  (cytosol)
   Genes: Gthg04759 or Gthg03318 or Gthg00530 or Gthg00891 or Gthg02147

600. R04170, EC 4.2.1.17, 4.2.1.74
   (S)-3-Hydroxydodecanoyl-CoA <=> (2E)-Dodec-2-enoyl-CoA + H2O  (cytosol)
   Genes: Gthg02239 or Gthg02240 or Gthg03320 or Gthg01064

601. R03966, EC 5.3.2.6
   2-Hydroxymuconate <=> (Z)-5-Oxohex-2-enedioate  (cytosol)
   Genes: Gthg00467 or Gthg04758 or Gthg04072 or Gthg02107

602. R03990, EC 1.3.99.-, 1.3.3.6, 1.3.8.7, 1.3.8.8, 1.3.8.9
   FAD + Myristoyl-CoA <=> trans-Tetradec-2-enoyl-CoA + FADH2  (cytosol)
   Genes: Gthg03318 or Gthg00530 or Gthg04759 or Gthg02147 or Gthg00891

603. R04740, EC 4.2.1.17, 4.2.1.74
   (S)-3-Hydroxytetradecanoyl-CoA <=> trans-Tetradec-2-enoyl-CoA + H2O  (cytosol)
   Genes: Gthg02239 or Gthg01064 or Gthg03320 or Gthg02240

604. R02133, EC 3.5.99.2
   Thiamine + H2O <=> 4-Methyl-5-(2’-hydroxyethyl)-thiazole + 4-Amino-2-methyl-5-pyrimidinemethanol + H+  (cytosol)
   Genes: Gthg00141

605. R04448, EC 2.7.1.50
   tRNA(Glu) + 4-Methyl-5-(2’-hydroxyethyl)-thiazole <=> 4-Methyl-5-(2-phosphono-oxyethyl)thiazole + ADP  (cytosol)
   Genes: Gthg02098

606. R04744, EC 4.2.1.17, 4.2.1.74
   (S)-Hydroxydecanoyl-CoA <=> trans-Dec-2-enoyl-CoA + H2O  (cytosol)
   Genes: Gthg03320 or Gthg01064 or Gthg02239 or Gthg02240

607. R04754, EC 1.3.3.6, 1.3.8.7, 1.3.8.8, 1.3.99.-
   Decanoyl-CoA + FAD <=> trans-Dec-2-enoyl-CoA + FADH2  (cytosol)
   Genes: Gthg04759 or Gthg03318 or Gthg00891 or Gthg02147 or Gthg00530

608. R04749, EC 4.2.1.17, 4.2.1.74
   (S)-Hydroxyhexanoyl-CoA <=> trans-Hex-2-enoyl-CoA + H2O  (cytosol)
   Genes: Gthg01064 or Gthg02239 or Gthg03320 or Gthg02240

609. R04751, EC 1.3.99.-, 1.3.3.6, 1.3.8.1, 1.3.8.7, 1.3.8.8
   FAD + Hexanoyl-CoA <=> trans-Hex-2-enoyl-CoA + FADH2  (cytosol)
   Genes: Gthg04759 or Gthg00891 or Gthg02147 or Gthg03318 or Gthg00530

610. R05721, EC 1.13.11.49
   Oxygen + Chloride ion <=> Chlorous acid  (cytosol)
   Genes: Gthg04062

611. R06200, EC 3.2.1.4, 3.2.1.91
   H2O => 10 1,4-beta-D-Glucan + Glucoscilliroside  (cytosol)
   Genes: Gthg02968 or Gthg03063 Closed in the default model.

612. R06092, EC 3.2.1.21
   H2O + Glucoscilliroside <=> 2 beta-D-Glucose  (cytosol)
   Genes: Gthg01387

613. R06077, EC 3.2.1.21
   H2O + 11 1,4-beta-D-Glucan <=> beta-D-Glucose  (cytosol)
   Genes: Gthg01387

614. R06530, EC 4.1.1.81
   L-Threonine O-3-phosphate <=> (R)-1-Aminopropan-2-yl phosphate + CO2  (cytosol)
   Genes: Gthg02467

615. R08559, EC 2.7.1.69
   N-Acetylmuramate <=> N-Acetylmuramate 6-phosphate  (cytosol)
   Genes: Gthg01614 or Gthg01042 or Gthg02285 or Gthg01276 or Gthg01257 or Gthg04007 or Gthg03150 or Gthg01386 or Gthg04008 or Gthg01274 or Gthg02279 or Gthg01040 or Gthg02284 or Gthg01275 or Gthg01406 or Gthg04482 or Gthg04476 or Gthg04220 or Gthg01384 or Gthg03151 or Gthg00514 or Gthg01116 or Gthg01041 or Gthg04046 or Gthg04043 or Gthg01117 or Gthg01385 or Gthg01039 or Gthg02475 or Gthg03149

616. R08555, EC 4.2.1.126
   N-Acetylmuramate 6-phosphate + H2O <=> D-Lactic acid + N-Acetyl-D-glucosamine 6-phosphate  (cytosol)
   Genes: Gthg04099

617. R01736, EC 3.1.2.6
   D-Lactic acid + GSH <=> (R)-S-Lactoylglutathione + H2O  (cytosol)
   Genes: Gthg02661

618. R00414, EC 3.2.1.183, 5.1.3.14
   H2O + UDP-N-acetyl-alpha-D-glucosamine <=> 2-Acetamido-2-deoxy-D-mannose + UDP  (cytosol)
   Genes: Gthg03606

619. R02707, EC 3.2.1.-, 5.1.3.14
   UDP + 2-Acetamido-2-deoxy-D-mannose <=> UDP-N-acetyl-D-mannosamine + H2O  (cytosol)
   Genes: Gthg02631 or Gthg03938 or Gthg03606 or Gthg03524

620. R00420, EC 5.1.3.14
   UDP-N-acetyl-alpha-D-glucosamine <=> UDP-N-acetyl-D-mannosamine  (cytosol)
   Genes: Gthg03606

621. R03459, EC 3.5.4.26
   2,5-Diamino-6-(5-phospho-D-ribosylamino)pyrimidin-4(3H)-one + H2O <=> Ammonia + 5-Amino-6-(5’-phosphoribosylamino)uracil  (cytosol)
   Genes: Gthg02502

Subsystem: X